# Arginine biosynthesis - Bacillus sp. S3
KEGG pathway baca00220
Organism: Bacillus sp. S3 (Prokaryotes > Bacteria > Bacilli > Bacillus)
Derived from the reference map by orthology, which does not show that the pathway is active here.
Class: Metabolism > Amino acid metabolism

Ornithine biosynthesis, glutamate => ornithine (module M00028, complete in this genome)
Step 1: L-Glutamate => N-Acetyl-L-glutamate. Acetyl-CoA + L-Glutamate <=> CoA + N-Acetyl-L-glutamate (R00259, EC 2.3.1.1). Catalysed by glutamate N-acetyltransferase / amino-acid N-acetyltransferase: argJ (FAY30_06260).
Step 2: N-Acetyl-L-glutamate => N-Acetyl-L-glutamate 5-phosphate. ATP + N-Acetyl-L-glutamate <=> ADP + N-Acetyl-L-glutamate 5-phosphate (R02649, EC 2.7.2.8). Catalysed by acetylglutamate kinase: argB (FAY30_06265).
Step 3: N-Acetyl-L-glutamate 5-phosphate => N-Acetyl-L-glutamate 5-semialdehyde. N-Acetyl-L-glutamate 5-semialdehyde + Orthophosphate + NADP+ <=> N-Acetyl-L-glutamate 5-phosphate + NADPH + H+ (R03443, EC 1.2.1.38). Catalysed by N-acetyl-gamma-glutamyl-phosphate reductase: FAY30_06255.
Step 4: N-Acetyl-L-glutamate 5-semialdehyde => N-Acetylornithine. N-Acetylornithine + 2-Oxoglutarate <=> N-Acetyl-L-glutamate 5-semialdehyde + L-Glutamate (R02283, EC 2.6.1.11). Catalysed by acetylornithine/N-succinyldiaminopimelate aminotransferase: FAY30_06270.
Step 5: N-Acetylornithine => L-Ornithine. N-Acetylornithine + H2O <=> Acetate + L-Ornithine (R00669, EC 3.5.1.16). Catalysed by acetylornithine deacetylase: FAY30_15290. Alternatively: N-Acetylornithine + L-Glutamate <=> L-Ornithine + N-Acetyl-L-glutamate (R02282, EC 2.3.1.35). Catalysed by glutamate N-acetyltransferase / amino-acid N-acetyltransferase: argJ.

Arginine biosynthesis, ornithine => arginine (module M00844, complete in this genome)
Step 1: Carbamoyl phosphate + L-Ornithine => L-Citrulline. Carbamoyl phosphate + L-Ornithine <=> Orthophosphate + L-Citrulline (R01398, EC 2.1.3.3). Catalysed by ornithine carbamoyltransferase: argF (FAY30_06285).
Step 2: L-Citrulline + L-Aspartate => N-(L-Arginino)succinate. ATP + L-Citrulline + L-Aspartate <=> AMP + Diphosphate + N-(L-Arginino)succinate (R01954, EC 6.3.4.5). Catalysed by argininosuccinate synthase: FAY30_06290.
Step 3: N-(L-Arginino)succinate => L-Arginine + Fumarate. N-(L-Arginino)succinate <=> Fumarate + L-Arginine (R01086, EC 4.3.2.1). Catalysed by argininosuccinate lyase: argH (FAY30_03660), argH (FAY30_06295).

Ornithine-ammonia cycle (module M00978, partly present)
Step 1: Ammonia => L-Glutamine. ATP + L-Glutamate + Ammonia <=> ADP + Orthophosphate + L-Glutamine (R00253, EC 6.3.1.2). Catalysed by glutamine synthetase: glnA (FAY30_09605), FAY30_12290.
Step 2: L-Glutamine => Carbamoyl phosphate. 2 ATP + L-Glutamine + HCO3- + H2O <=> 2 ADP + Orthophosphate + L-Glutamate + Carbamoyl phosphate (R00575, EC 6.3.5.5). Catalysed by carbamoyl-phosphate synthase large subunit: FAY30_01655, carB (FAY30_06280), carB (FAY30_08860); carbamoyl-phosphate synthase small subunit: FAY30_06275, carA (FAY30_08855).
Step 3: Carbamoyl phosphate => L-Citrulline. Reaction R01398 (argF), as in step 1 of module M00844.
Step 4: L-Citrulline => N-(L-Arginino)succinate. Reaction R01954 (FAY30_06290), as in step 2 of module M00844.
Step 5: N-(L-Arginino)succinate => L-Arginine. Reaction R01086 (argH), as in step 3 of module M00844.
Step 6: L-Arginine => CO2 + Ammonia. Reaction R13308. No gene is listed for this step.

Further reactions
  N-Acetyl-L-citrulline => L-Citrulline. N-Acetyl-L-citrulline + H2O <=> Acetate + L-Citrulline (R09107, EC 3.5.1.16). Catalysed by acetylornithine deacetylase: FAY30_15290.
  L-Arginine => L-Ornithine + Urea. L-Arginine + H2O <=> L-Ornithine + Urea (R00551, EC 3.5.3.1). Catalysed by arginase: rocF (FAY30_00955).
  L-Glutamate <=> Ammonia. L-Glutamate + NAD+ + H2O <=> 2-Oxoglutarate + Ammonia + NADH + H+ (R00243, EC 1.4.1.2, 1.4.1.3). Catalysed by glutamate dehydrogenase: FAY30_03795, FAY30_16105, FAY30_19625; glutamate dehydrogenase (NAD(P)+): FAY30_11905.
  Ammonia <=> Carbamoyl phosphate. ATP + Ammonia + HCO3- <=> ADP + Carbamoyl phosphate + H2O (R00150, EC 2.7.2.2). Catalysed by carbamate kinase: arcC (FAY30_10125).
  L-Glutamate <=> Ammonia. L-Glutamate + NADP+ + H2O <=> 2-Oxoglutarate + Ammonia + NADPH + H+ (R00248, EC 1.4.1.3, 1.4.1.4). Catalysed by glutamate dehydrogenase (NAD(P)+): FAY30_11905; glutamate dehydrogenase (NADP+): FAY30_25520.
  L-Glutamine => Ammonia. L-Glutamine + H2O <=> L-Glutamate + Ammonia (R00256, EC 3.5.1.2, 6.3.5.5). Catalysed by glutaminase: glsA (FAY30_04335); carbamoyl-phosphate synthase large subunit: FAY30_01655, carB; carbamoyl-phosphate synthase small subunit: FAY30_06275, carA; phosphoribosylformylglycinamidine synthase subunit PurQ / glutaminase: purQ (FAY30_01925).
  Urea => Ammonia + HCO3-. Urea + 2 H2O <=> HCO3- + 2 Ammonia (R13420, EC 3.5.1.5). Catalysed by urease subunit alpha: ureC (FAY30_09895), ureC (FAY30_26205); urease subunit beta: ureB (FAY30_09890), FAY30_26210; urease subunit gamma: FAY30_09885, FAY30_26215.
  2-Oxoglutarate => L-Glutamate. L-Aspartate + 2-Oxoglutarate <=> Oxaloacetate + L-Glutamate (R00355, EC 2.6.1.1). Catalysed by aspartate aminotransferase: FAY30_15825; aspartate aminotransferase: FAY30_02605.

Modules complete in this genome
  Ornithine biosynthesis, glutamate => ornithine (M00028)
  Arginine biosynthesis, ornithine => arginine (M00844)
